One subsystem of BR_LR (itsamit/BovineGut), a genome-scale metabolic model of an organism or community that the file does not name: 20 reactions and 8 genes.
The model file names no subsystems; reactions are grouped by the subsystem or pathway that their identifiers have in BiGG, VMH, KEGG or MetaCyc, so a group may be only a fragment of its pathway.

- N-Succinyl-L-2-amino-6-oxopimelate + CoA => H2O + Succinyl-CoA + tetrahydrodipicolinate in the c0br. Succinyl CoA 2 3 4 5 tetrahydropyridine 2 6 dicarboxylate N succinyltransferase (EC 2.3.1.117), encoded by fig|6666666.1104739.peg.686 or fig|6666666.1104739.peg.686.
- L-2-Amino-6-oxopimelate <=> tetrahydrodipicolinate + H2O + H+ in the c0br. rxn03012 (EC 3.5.99.-), encoded by unknown gene.
- H2O + NAD + tetrahydrodipicolinate <=> NADH + H+ + (2S,4S)-4-Hydroxy-2,3,4,5-tetrahydrodipicolinate in the c0br. 2,3,4,5-tetrahydrodipicolinate:NAD+ 4-oxidoreductase (EC 1.17.1.8), no gene assigned.
- Pyruvate + L-Aspartate4-semialdehyde <=> (2S,4S)-4-Hydroxy-2,3,4,5-tetrahydrodipicolinate + H2O + H+ in the c0br. L-aspartate-4-semialdehyde hydro-lyase [adding pyruvate and cyclizing; (2S,4S)-4-hydroxy-2,3,4,5-tetrahydrodipicolinate-forming] (EC 4.3.3.7), no gene assigned.
- N-Succinyl-L-2,6-diaminopimelate + H2O <=> Succinate + LL-2,6-Diaminopimelate in the c0br. N-Succinyl-LL-2,6-diaminoheptanedioate amidohydrolase (EC 3.5.1.18), encoded by fig|6666666.1104739.peg.1696.
- LL-2,6-Diaminopimelate <=> meso-2,6-Diaminopimelate in the c0br. LL-2,6-Diaminoheptanedioate 2-epimerase (EC 5.1.1.7), encoded by fig|6666666.1104739.peg.1629.
- H+ + meso-2,6-Diaminopimelate => CO2 + L-Lysine in the c0br. meso 2 6 diaminoheptanedioate carboxy lyase L lysine forming (EC 4.1.1.20), encoded by fig|6666666.1104739.peg.1424.
- meso-2,6-Diaminopimelate + ATP + UDP-N-acetylmuramoyl-L-alanyl-D-glutamate => UDP-N-acetylmuramoyl-L-alanyl-D-gamma-glutamyl-meso-2-6-diaminopimelate + ADP + Phosphate + H+ in the c0br. UDP N acetylmuramoyl L alanyl D glutamate L meso 2 6 diaminoheptanedioate gamma ligase ADP forming (EC 6.3.2.13), encoded by unknown gene.
- Ala-Ala + ATP + UDP-N-acetylmuramoyl-L-alanyl-D-gamma-glutamyl-meso-2-6-diaminopimelate => Phosphate + H+ + ADP + UDP-N-acetylmuramoyl-L-alanyl-D-glutamyl-6-carboxy-L-lysyl-D-alanyl- D-alanine in the c0br. UDP N acetylmuramoyl L alanyl D glutamyl meso 2 6 diaminoheptanedioate D alanyl D alanine ligaseADP forming (EC 6.3.2.10, 6.3.2.15), encoded by unknown gene.
- H2O + NADP + meso-2,6-Diaminopimelate <=> NADPH + NH3 + H+ + L-2-Amino-6-oxopimelate in the c0br. meso-2,6-diaminoheptanedioate:NADP+ oxidoreductase (deaminating) (EC 1.4.1.16), no gene assigned.
- N-acetyl-LL-2,6-diaminopimelate + H2O <=> Acetate + LL-2,6-Diaminopimelate in the c0lr. N6-Acetyl-LL-2,6-diaminoheptanedioate amidohydrolase (EC 3.5.1.47), encoded by fig|6666666.1104740.peg.935.
- LL-2,6-Diaminopimelate <=> meso-2,6-Diaminopimelate in the c0lr. LL-2,6-Diaminoheptanedioate 2-epimerase (EC 5.1.1.7), encoded by fig|6666666.1104740.peg.315.
- H+ + meso-2,6-Diaminopimelate <=> CO2 + L-Lysine in the c0lr. meso 2 6 diaminoheptanedioate carboxy lyase L lysine forming (EC 4.1.1.20), encoded by fig|6666666.1104740.peg.1258.
- UDP-N-acetylmuramoyl-L-alanyl-D-glutamate + ATP + meso-2,6-Diaminopimelate => UDP-N-acetylmuramoyl-L-alanyl-D-gamma-glutamyl-meso-2-6-diaminopimelate + Phosphate + H+ + ADP in the c0lr. UDP N acetylmuramoyl L alanyl D glutamate L meso 2 6 diaminoheptanedioate gamma ligase ADP forming (EC 6.3.2.13), encoded by unknown gene.
- Ala-Ala + UDP-N-acetylmuramoyl-L-alanyl-D-gamma-glutamyl-meso-2-6-diaminopimelate + ATP => Phosphate + H+ + UDP-N-acetylmuramoyl-L-alanyl-D-glutamyl-6-carboxy-L-lysyl-D-alanyl- D-alanine + ADP in the c0lr. UDP N acetylmuramoyl L alanyl D glutamyl meso 2 6 diaminoheptanedioate D alanyl D alanine ligaseADP forming (EC 6.3.2.10, 6.3.2.15), encoded by unknown gene.
- H2O + NADP + meso-2,6-Diaminopimelate <=> NADPH + NH3 + H+ + L-2-Amino-6-oxopimelate in the c0lr. meso-2,6-diaminoheptanedioate:NADP+ oxidoreductase (deaminating) (EC 1.4.1.16), no gene assigned.
- L-2-Amino-6-oxopimelate <=> H2O + H+ + tetrahydrodipicolinate in the c0lr. rxn03012 (EC 3.5.99.-), encoded by unknown gene.
- tetrahydrodipicolinate + H2O + Acetyl-CoA <=> L-2-Acetamido-6-oxopimelate + CoA in the c0lr. Acetyl-CoA:L-2,3,4,5-tetrahydrodipicolinate N2-acetyltransferase (EC 2.3.1.89), encoded by fig|6666666.1104740.peg.936.
- H2O + NAD + tetrahydrodipicolinate <=> NADH + H+ + (2S,4S)-4-Hydroxy-2,3,4,5-tetrahydrodipicolinate in the c0lr. 2,3,4,5-tetrahydrodipicolinate:NAD+ 4-oxidoreductase (EC 1.17.1.8), no gene assigned.
- Pyruvate + L-Aspartate4-semialdehyde <=> (2S,4S)-4-Hydroxy-2,3,4,5-tetrahydrodipicolinate + H2O + H+ in the c0lr. L-aspartate-4-semialdehyde hydro-lyase [adding pyruvate and cyclizing; (2S,4S)-4-hydroxy-2,3,4,5-tetrahydrodipicolinate-forming] (EC 4.3.3.7), no gene assigned.

Subsystem: Lysine biosynthesis